Drug metabolism in Homo sapiens (part 1 of 2)
Subsystem of m1GEM (ssbio/Alveolar-Macrophage), a genome-scale metabolic model of Homo sapiens. It holds 229 reactions and 48 genes.

reaction | equation | compartment | EC | gene rule | PMID
uptake of 3-alpha-5-beta-dihydroxy pravastatin by hepatocytes | HCO3- [cytosol] + 3'-alpha,5'beta-dihydroxy-pravastatin / 3'-alpha5'beta6'beta-trihydroxy pravastatin [extracellular] <=> HCO3- [extracellular] + 3'-alpha,5'beta-dihydroxy-pravastatin / 3'-alpha5'beta6'beta-trihydroxy pravastatin [cytosol] | several | - | SLCO1B1 or SLCO2B1 | 17177112
uptake of 2-hydroxy-atorvastatin-acid into hepatocytes | HCO3- [cytosol] + 2-hydroxy-atorvastatin-acid / ortho-hydroxy-atorvastatin acid [extracellular] <=> HCO3- [extracellular] + 2-hydroxy-atorvastatin-acid / ortho-hydroxy-atorvastatin acid [cytosol] | several | - | SLCO1B1 or SLCO2B1 | -
uptake of 2-hydroxy-atorvastatin-lactone into hepatocytes | HCO3- [cytosol] + 2-hydroxy-atorvastatin-lactone / ortho-hydroxy-atorvastatin lactone [extracellular] <=> HCO3- [extracellular] + 2-hydroxy-atorvastatin-lactone / ortho-hydroxy-atorvastatin lactone [cytosol] | several | - | SLCO1B1 or SLCO2B1 | -
uptake of 3-hydroxy pravastatin by hepatocytes | HCO3- [cytosol] + 3'-S-hydroxy-pravastatin [extracellular] <=> HCO3- [extracellular] + 3'-S-hydroxy-pravastatin [cytosol] | several | - | SLCO1B1 or SLCO2B1 | 17177112
uptake of 3-alpha-iso-pravastatin by hepatocytes | HCO3- [cytosol] + 3-alpha-iso-pravastatin [extracellular] <=> HCO3- [extracellular] + 3-alpha-iso-pravastatin [cytosol] | several | - | SLCO1B1 or SLCO2B1 | 17177112
uptake of 4-hydroxy-atorvastatin-acid into hepatocytes | HCO3- [cytosol] + 4-hydroxy-atorvastatin-acid / para-hydroxy-atorvastatin acid [extracellular] <=> HCO3- [extracellular] + 4-hydroxy-atorvastatin-acid / para-hydroxy-atorvastatin acid [cytosol] | several | - | SLCO1B1 or SLCO2B1 | -
uptake of 4-hydroxy-atorvastatin-lactone into hepatocytes | HCO3- [cytosol] + 4-hydroxy-atorvastatin-lactone / para-hydroxy-atorvastatin lactone [extracellular] <=> HCO3- [extracellular] + 4-hydroxy-atorvastatin-lactone / para-hydroxy-atorvastatin lactone [cytosol] | several | - | SLCO1B1 or SLCO2B1 | -
uptake of 6-epi-pravastatin by hepatocytes | HCO3- [cytosol] + 6-epipravastatin [extracellular] <=> HCO3- [extracellular] + 6-epipravastatin [cytosol] | several | - | SLCO1B1 or SLCO2B1 | 17177112
uptake of atorvastatin by enterocytes | HCO3- [cytosol] + atorvastatin-acid [extracellular] <=> HCO3- [extracellular] + atorvastatin-acid [cytosol] | several | - | SLCO2B1 | -
uptake of atorvastatin-lactone into hepatocytes | HCO3- [cytosol] + atorvastatin-lactone [extracellular] <=> HCO3- [extracellular] + atorvastatin-lactone [cytosol] | several | - | SLCO1B1 or SLCO2B1 | -
cerivastatin uptake by hepatocytes | HCO3- [cytosol] + cerivastatin [extracellular] <=> HCO3- [extracellular] + cerivastatin [cytosol] | several | - | SLCO1B1 | -
uptake of fluvastatin by enterocytes | HCO3- [cytosol] + fluvastatin [extracellular] <=> HCO3- [extracellular] + fluvastatin [cytosol] | several | - | SLCO2B1 | -
uptake of pitavastatin by enterocytes | HCO3- [cytosol] + pitavastatin [extracellular] <=> HCO3- [extracellular] + pitavastatin [cytosol] | several | - | SLCO1A2 or SLCO2B1 | -
uptake of pravastatin by enterocytes | HCO3- [cytosol] + pravastatin [extracellular] <=> HCO3- [extracellular] + pravastatin [cytosol] | several | - | SLCO2B1 | 12724351
uptake of rosuvastatin by enterocytes | HCO3- [cytosol] + rosuvastatin [extracellular] <=> HCO3- [extracellular] + rosuvastatin [cytosol] | several | - | SLCO1A2 or SLCO2B1 | -
uptake of simvastatin by hepatocytes | HCO3- [cytosol] + simvastatin lactone form [extracellular] <=> HCO3- [extracellular] + simvastatin lactone form [cytosol] | several | - | SLCO1B1 | 21245207, 19785645, 21942630
efflux of simvastatin by P-gp from the enterocytes into lumen | ATP [cytosol] + H2O [cytosol] + simvastatin lactone form [cytosol] => ADP [cytosol] + H+ [cytosol] + Pi [cytosol] + simvastatin lactone form [extracellular] | several | 3.6.3.44 | ABCB1 | 15616150
conversion of simvastatin pro-drug to active form | H2O + simvastatin lactone form => H+ + simvastatin dihydroxy acid form | cytosol | 3.1.1.2 | PON3 | 1976071, 9321523, 1971563, 11950779
efflux of simvastatin dihydroxy acid form into bile | ATP [cytosol] + H2O [cytosol] + simvastatin dihydroxy acid form [cytosol] => ADP [cytosol] + H+ [cytosol] + Pi [cytosol] + simvastatin dihydroxy acid form [extracellular] | several | - | ABCB1 | 19482594, 16321621, 15497697
SMVitr | simvastatin lactone form [cytosol] <=> simvastatin lactone form [endoplasmic reticulum] | several | - | - | -
formation of 3,5-dihydrodoil simvastatin | H+ + NADPH + O2 + simvastatin lactone form => NADP+ + 3',5'-dihydrodiol-simvastatin-lactone form | endoplasmic reticulum | 1.14.13.-, 1.14.14.1 | CYP2D6 or CYP3A5 or CYP2C8 or CYP3A4 | 9321523
oxidation of simvastatin to 6-beta-hydroxy simvastatin | H+ + NADPH + O2 + simvastatin lactone form => H2O + NADP+ + 6'-beta-hydroxy simvastatin lactone | endoplasmic reticulum | 1.14.13.-, 1.14.14.1 | CYP2D6 or CYP3A5 or CYP2C8 or CYP3A4 | 9321523, 9804052, 1976071, 1971563, 15998357, 9217719, 16388406
acid catalyzed rearrangement of 6-beta-hydroxy-simvastatin to 3-hydroxy simvastatin | 6'-beta-hydroxy simvastatin lactone => 3'-hydroxy-simvastatin-lactone form | endoplasmic reticulum | 1.14.13.-, 1.14.14.1 | CYP2D6 or CYP3A5 or CYP2C8 or CYP3A4 | 9321523, 9804052, 1976071, 1971563, 15998357, 9217719, 16388406
3HSMVitr | 3'-hydroxy-simvastatin-lactone form [endoplasmic reticulum] <=> 3'-hydroxy-simvastatin-lactone form [cytosol] | several | - | - | -
conversion of 3-hydroxy simvastatin lactone to acid form | H2O + 3'-hydroxy-simvastatin-lactone form => H+ + 3'-hydroxy-simvastatin-acid form | cytosol | 3.1.1.2 | PON3 | 1976071, 9321523
6HSMVitr | 6'-beta-hydroxy simvastatin lactone [endoplasmic reticulum] <=> 6'-beta-hydroxy simvastatin lactone [cytosol] | several | - | - | -
conversion of 6-beta-hydroxy simvastatin lactone to acid form | H2O + 6'-beta-hydroxy simvastatin lactone => H+ + 6'-beta-hydroxy simvastatin acid | cytosol | 3.1.1.2 | PON3 | 1976071, 9321523
oxidation of simvastatin to 6-exomethylene lactone form | H+ + NADPH + O2 + simvastatin lactone form => 2 H2O + NADP+ + 6'-exomethylene-simvastatin-lactone form | endoplasmic reticulum | 1.14.13.-, 1.14.14.1 | CYP2D6 or CYP3A5 or CYP2C8 or CYP3A4 | 9321523, 9804052, 1976071, 1971563, 15998357, 9217719, 16388406
oxidation of 6-exomethylene simvastatin to 6-beta-hydroxy carboxy simvastatin lactone form | NADPH + 2 O2 + 6'-exomethylene-simvastatin-lactone form => H2O2 + NADP+ + 6'-beta-carboxy-simvastatin-lactone form | endoplasmic reticulum | 1.14.13.-, 1.14.14.1 | CYP2D6 or CYP3A5 or CYP2C8 or CYP3A4 | 9321523, 9804052, 1976071, 1971563, 15998357, 9217719, 16388406
6CSMVitr | 6'-beta-carboxy-simvastatin-lactone form [cytosol] <=> 6'-beta-carboxy-simvastatin-lactone form [endoplasmic reticulum] | several | - | - | -
oxidation of 6-exomethylene simvastatin to 6-beta-hydroxy methyl simvastatin | H+ + H2O + NADPH + O2 + 6'-exomethylene-simvastatin-lactone form => H2O2 + NADP+ + 6'-beta-hydroxy-methyl-simvastatin-lactone form | endoplasmic reticulum | 1.14.13.-, 1.14.14.1 | CYP2D6 or CYP3A5 or CYP2C8 or CYP3A4 | 9321523, 9804052, 1976071, 1971563, 15998357, 9217719, 16388406
6HMSMVitr | 6'-beta-hydroxy-methyl-simvastatin-lactone form [cytosol] <=> 6'-beta-hydroxy-methyl-simvastatin-lactone form [endoplasmic reticulum] | several | - | - | -
efflux of rosuvastatin by BCRP from the enterocytes into lumen | ATP [cytosol] + H2O [cytosol] + rosuvastatin [cytosol] => ADP [cytosol] + H+ [cytosol] + Pi [cytosol] + rosuvastatin [extracellular] | several | - | ABCG2 | -
RSVitr | rosuvastatin [cytosol] <=> rosuvastatin [endoplasmic reticulum] | several | - | - | -
demethylation of rosuvastatin in hepatocytes | H+ + NADPH + O2 + 2 SAH + rosuvastatin => H2O2 + NADP+ + 2 SAM + N-desmethyl-rosuvastatin | endoplasmic reticulum | 1.14.13.- | CYP2C9 or CYP2C19 | 14693307, 11256847, 22108655
NDERSVitr | N-desmethyl-rosuvastatin [cytosol] <=> N-desmethyl-rosuvastatin [endoplasmic reticulum] | several | - | - | -
glucuronidation of rosuvastatin in hepatocytes | 2 UDP-glucuronate + rosuvastatin => 2 UDP + rosuvastatin-glucuronide | endoplasmic reticulum | - | - | 14693307, 11256847, 22108655
spontaneous conversion to rosuvastatin-5S-lactone in hepatocytes | rosuvastatin-glucuronide => 2 glucuronate + rosuvastatin-5S-lactone | endoplasmic reticulum | - | - | 14693307, 11256847, 22108655, 11950779, 15801541
RSVLACitr | rosuvastatin-5S-lactone [cytosol] <=> rosuvastatin-5S-lactone [endoplasmic reticulum] | several | - | - | -
isomerization of pravastatin to 3-alpha-iso-pravastatin in hepatocytes | pravastatin => 3-alpha-iso-pravastatin | cytosol | - | - | 9929499, 1680649, 11192473, 9804052
efflux of 3-alpha-iso-pravastatin into bile | ATP [cytosol] + H2O [cytosol] + 3-alpha-iso-pravastatin [cytosol] => ADP [cytosol] + H+ [cytosol] + Pi [cytosol] + 3-alpha-iso-pravastatin [extracellular] | several | - | ABCC2 or ABCB11 or ABCG2 | 16714062, 17177112
3ISPVSitr | 3-alpha-iso-pravastatin [endoplasmic reticulum] <=> 3-alpha-iso-pravastatin [cytosol] | several | - | - | -
pravastatin efflux into lumen for excretion into feces | ATP [cytosol] + H2O [cytosol] + pravastatin [cytosol] => ADP [cytosol] + H+ [cytosol] + Pi [cytosol] + pravastatin [extracellular] | several | - | ABCC2 or ABCG2 | 17177112
PVSitr | pravastatin [cytosol] <=> pravastatin [endoplasmic reticulum] | several | - | - | -
conversion of pravastatin to 3-alpha-5-beta-dihydroxy pravastatin in entercoytes | H+ + 2 NADPH + 2 O2 + pravastatin => 2 H2O + 2 NADP+ + 3'-alpha,5'beta-dihydroxy-pravastatin / 3'-alpha5'beta6'beta-trihydroxy pravastatin | endoplasmic reticulum | 1.14.13.- | CYP3A4 | 9929499, 1680649, 9804052, 11192473
oxidation of pravastatin to 3-hydroxy pravastatin in hepatocytes | H+ + NADPH + O2 + pravastatin => H2O + NADP+ + 3'-S-hydroxy-pravastatin | endoplasmic reticulum | 1.14.13.-, 1.14.13.30 | CYP3A4 or CYP4F2 or CYP4F3 | 9929499, 1680649, 9804052, 11192473
oxidation of pravastatin to desacyl pravastatin in hepatocytes | 6 H+ + NADPH + 5 SAH + pravastatin => 2 H2O + NADP+ + 5 SAM + desacyl dehydro-pravastatin | endoplasmic reticulum | 1.14.13.- | CYP3A4 | 9929499, 1680649, 9804052, 11192474
DSPVSitr | desacyl dehydro-pravastatin [endoplasmic reticulum] <=> desacyl dehydro-pravastatin [cytosol] | several | - | - | -
efflux of desacyl dehydro-pravastatin into bile | ATP [cytosol] + H2O [cytosol] + desacyl dehydro-pravastatin [cytosol] => ADP [cytosol] + H+ [cytosol] + Pi [cytosol] + desacyl dehydro-pravastatin [extracellular] | several | - | ABCC2 or ABCB11 or ABCG2 | 16714062, 17177112
formation of triol metabolite of pravastatin in hepatocytes | 2 H+ + 2 NADPH + 2 O2 + pravastatin => H2O2 + 2 NADP+ + triol metabolite of pravastatin | endoplasmic reticulum | 1.14.13.- | CYP3A4 | 9929499, 1680649, 9804052, 11192474
oxidation of triol metabolite to 3-keto-5,6,-dihydroxy-pravastatin in hepatocytes | H+ + NADPH + O2 + triol metabolite of pravastatin => 2 H2O + NADP+ + 3-keto-5,6,-dihydroxy-pravastatin | endoplasmic reticulum | 1.14.13.- | CYP3A4 | 9929499, 1680649, 9804052, 11192474
efflux of pitavastatin by BCRP from the enterocytes into lumen | ATP [cytosol] + H2O [cytosol] + pitavastatin [cytosol] => ADP [cytosol] + H+ [cytosol] + Pi [cytosol] + pitavastatin [extracellular] | several | - | ABCG2 | -
FVSitx | fluvastatin [cytosol] <=> fluvastatin [peroxisome] | several | - | - | -
formation of deoxy-fluvastatin-dinor | CoA + H2O + NAD+ + fluvastatin => acetyl-CoA + H+ + H2O2 + NADH + deoxy-fluvastatin-dinor | peroxisome | 1.3.3.6, 4.2.1.17, 1.1.1.35, 2.3.1.16 | ACAA1 or EHHADH or HSD17B4 or ACOX1 | 9804052, 8104114
FVSCOAhc | ATP + CoA + fluvastatin => AMP + PPi + fluvastatin-CoA form | cytosol | - | - | -
FVSCOAitx | fluvastatin-CoA form [cytosol] <=> fluvastatin-CoA form [peroxisome] | several | - | - | -
beta oxidation (4 cycles) & CYP oxidation of fluvastatin-CoA to des-isoproylpropionic-acid-fluvastatin-CoA in hepatocytes | 4 CoA + 2 FAD + 2 H2O + 4 NAD+ + NADPH + fluvastatin-CoA form => 4 acetyl-CoA + 2 FADH2 + 3 H+ + 4 NADH + NADP+ + des-isoproylpropionic-acid-fluvastatin-CoA | peroxisome | 1.3.3.6, 4.2.1.17, 1.1.1.35, 2.3.1.16, 1.14.13.- | ACAA1 or EHHADH or HSD17B4 or CYP2C9 or ACOX1 | 9804052, 8104114
FVSitr | fluvastatin [cytosol] <=> fluvastatin [endoplasmic reticulum] | several | - | - | -
oxidation of fluvastatin to 5-hydroxy-fluvastatin in hepatocytes | H+ + NADPH + O2 + fluvastatin => H2O + NADP+ + 5-hydroxy-fluvastatin | endoplasmic reticulum | 1.14.13.-, 1.14.14.1 | CYP2D6 or CYP2C9 or CYP2C8 or CYP3A4 | 10064574, 11368292, 8104114, 9804052
oxidation of fluvastatin to 6-hydroxy-fluvastatin in hepatocytes | H+ + NADPH + O2 + fluvastatin => H2O + NADP+ + 6-hydroxy-fluvastatin | endoplasmic reticulum | 1.14.13.- | CYP2C9 | 10064574, 11368292, 8104114, 9804052
oxidation of fluvastatin to N-desisopropyl-fluvastatin in hepatocytes | 4 H+ + NADPH + O2 + 3 SAH + fluvastatin => H2O2 + NADP+ + 3 SAM + N-desisopropyl-fluvastatin | endoplasmic reticulum | 1.14.13.- | CYP2C9 | 10064574, 11368292, 8104114, 9804052
efflux of cerivastatin by P-gp or BCRP from the enterocytes into lumen | ATP [cytosol] + H2O [cytosol] + cerivastatin [cytosol] => ADP [cytosol] + H+ [cytosol] + Pi [cytosol] + cerivastatin [extracellular] | several | 3.6.3.44 | ABCB1 or ABCG2 | 20103563
CRVSitr | cerivastatin [cytosol] <=> cerivastatin [endoplasmic reticulum] | several | - | - | -
demethylation of cerivastatin to M1 in hepatocytes | 2 H+ + NADPH + O2 + SAH + cerivastatin => H2O2 + NADP+ + SAM + cerivastatin-M1 | endoplasmic reticulum | 1.14.14.1, 1.14.13.- | CYP2C8 or CYP3A4 | 12433802, 9172950, 10976657, 20739906, 9804052, 11129127
hydroxylation of cerivastatin-M1 to M24 in hepatocytes | H+ + NADPH + O2 + cerivastatin-M1 => H2O + NADP+ + cerivastatin-M24 | endoplasmic reticulum | 1.14.14.1, 1.14.13.- | CYP2C8 or CYP3A4 | 10976657, 12433802, 9172950, 20739906, 9804052, 11129127
CRVSM24itr | cerivastatin-M24 [endoplasmic reticulum] <=> cerivastatin-M24 [cytosol] | several | - | - | -
efflux of cerivastatin-M24 into bile | ATP [cytosol] + H2O [cytosol] + cerivastatin-M24 [cytosol] => ADP [cytosol] + H+ [cytosol] + Pi [cytosol] + cerivastatin-M24 [extracellular] | several | - | ABCG2 | -
glucuronidation of cerivastatin-M1 | UDP-glucuronate + cerivastatin-M1 => H+ + UDP + cerivastatin-M1-glucuronide | endoplasmic reticulum | 2.4.1.17 | UGT1A1 | 9172950, 11950779, 15801541
beta-glucuronidase of cerivastatin-M1-glucuronide to M1 form | H2O + cerivastatin-M1-glucuronide => glucuronate + cerivastatin-M1 | endoplasmic reticulum | 3.2.1.31 | GUSB | 9172950, 11950779, 15801541
hydroxylation of cerivastatin to M23 in hepatocytes | H+ + NADPH + O2 + cerivastatin => H2O + NADP+ + cerivastatin-M23 | endoplasmic reticulum | 1.14.14.1 | CYP2C8 | 12433802, 9172950, 10976657, 20739906, 9804052, 11129127
demethylation of cerivastatin-M23 to M24 in hepatocytes | 2 H+ + NADPH + O2 + SAH + cerivastatin-M23 => H2O2 + NADP+ + SAM + cerivastatin-M24 | endoplasmic reticulum | 1.14.14.1, 1.14.13.- | CYP2C8 or CYP3A4 | 10976657, 12433802, 9172950, 20739906, 9804052, 11129127
glucuronidation of cerivastatin-M23 | UDP-glucuronate + cerivastatin-M23 => H+ + UDP + cerivastatin-M23-glucuronide | endoplasmic reticulum | 2.4.1.17 | UGT1A1 | 9172950, 11950779, 15801541
beta-glucuronidase of cerivastatin-M23-glucuronide to M23 form | H2O + cerivastatin-M23-glucuronide => glucuronate + cerivastatin-M23 | endoplasmic reticulum | 3.2.1.31 | GUSB | 9172950, 11950779, 15801541
conversion of lactone to acid form of atorvastatin in hepatocytes | H2O + atorvastatin-lactone => H+ + atorvastatin-acid | cytosol | 3.1.1.2 | PON3 | 11038166, 14531725, 11950779
uptake of atorvastatin by enterocytes by MCT1 | H+ [extracellular] + atorvastatin-acid [extracellular] <=> H+ [cytosol] + atorvastatin-acid [cytosol] | several | - | SLC16A1 | 10751037, 14695265, 9639576
efflux of atorvastatin acid by P-gp from the enterocytes into lumen | ATP [cytosol] + H2O [cytosol] + atorvastatin-acid [cytosol] => ADP [cytosol] + H+ [cytosol] + Pi [cytosol] + atorvastatin-acid [extracellular] | several | 3.6.3.44 | ABCB1 | 10751037, 15616150
ATVACIDitr | atorvastatin-acid [cytosol] <=> atorvastatin-acid [endoplasmic reticulum] | several | - | - | -
oxidation of atorvastatin acid to 2-hydroxy-atorvastatin-acid in hepatocytes | H+ + NADPH + O2 + atorvastatin-acid => H2O + NADP+ + 2-hydroxy-atorvastatin-acid / ortho-hydroxy-atorvastatin acid | endoplasmic reticulum | 1.14.13.-, 1.14.14.1 | CYP3A5 or CYP2C8 or CYP3A4 | 14531725, 9804052, 12036392, 15998357, 16388406, 18720283
glucuronidation of 2-hydroxy-atorvastatin-acid in hepatocytes | UDP-glucuronate + 2-hydroxy-atorvastatin-acid / ortho-hydroxy-atorvastatin acid => UDP + 2-hydroxy-atorvastatin-acyl-glucuronide | endoplasmic reticulum | 2.4.1.17 | UGT1A4 | 17470524, 16258024
2HATVACIDGLUCitr | 2-hydroxy-atorvastatin-acyl-glucuronide [endoplasmic reticulum] <=> 2-hydroxy-atorvastatin-acyl-glucuronide [cytosol] | several | - | - | -
efflux of 2-hydroxy-atorvastatin-acyl-glucuronide into bile | ATP [cytosol] + H2O [cytosol] + 2-hydroxy-atorvastatin-acyl-glucuronide [cytosol] => ADP [cytosol] + H+ [cytosol] + Pi [cytosol] + 2-hydroxy-atorvastatin-acyl-glucuronide [extracellular] | several | - | ABCC2 or ABCB1 | 17470524, 16258024
oxidation of atorvastatin acid to 4-hydroxy-atorvastatin-acid in hepatocytes | H+ + NADPH + O2 + atorvastatin-acid => H2O + NADP+ + 4-hydroxy-atorvastatin-acid / para-hydroxy-atorvastatin acid | endoplasmic reticulum | 1.14.13.-, 1.14.14.1 | CYP3A5 or CYP2C8 or CYP3A4 | 14531725, 9804052, 12036392, 15998357, 16388406, 18720283
glucuronidation of atorvastatin to atorvastatin acyl glucuronide (G2) in hepatocytes | UDP-glucuronate + atorvastatin-acid => UDP + atorvastatin-acyl-glucuronide / G2 | endoplasmic reticulum | 2.4.1.17 | DDOST | 17470524
efflux of atorvastatin lactone by P-gp from the enterocytes into lumen | ATP [cytosol] + H2O [cytosol] + atorvastatin-lactone [cytosol] => ADP [cytosol] + H+ [cytosol] + Pi [cytosol] + atorvastatin-lactone [extracellular] | several | 3.6.3.44 | ABCB1 | 15616150
ATVLACitr | atorvastatin-lactone [cytosol] <=> atorvastatin-lactone [endoplasmic reticulum] | several | - | - | -
oxidation of atorvastatin lactone to 2-hydroxy-atorvastatin-lactone in hepatocytes | H+ + NADPH + O2 + atorvastatin-lactone => H2O + NADP+ + 2-hydroxy-atorvastatin-lactone / ortho-hydroxy-atorvastatin lactone | endoplasmic reticulum | 1.14.13.-, 1.14.14.1 | CYP3A5 or CYP3A4 | 14531725, 9804052, 12036392, 15998357, 16388406, 18720283
glucuronidation of 2-hydroxy-atorvastatin-lactone in hepatocytes | UDP-glucuronate + 2-hydroxy-atorvastatin-lactone / ortho-hydroxy-atorvastatin lactone => H+ + UDP + 2-hydroxy-atorvastatin-lactone-glucuronide | endoplasmic reticulum | 2.4.1.17 | UGT1A4 | 17470524, 16258024
2HATVLACGLUCitr | 2-hydroxy-atorvastatin-lactone-glucuronide [endoplasmic reticulum] <=> 2-hydroxy-atorvastatin-lactone-glucuronide [cytosol] | several | - | - | -
efflux of 2-hydroxy-atorvastatin-lactone-glucuronide into bile | ATP [cytosol] + H2O [cytosol] + 2-hydroxy-atorvastatin-lactone-glucuronide [cytosol] => ADP [cytosol] + H+ [cytosol] + Pi [cytosol] + 2-hydroxy-atorvastatin-lactone-glucuronide [extracellular] | several | - | ABCC2 or ABCB1 | 17470524, 16258024
oxidation of atorvastatin lactone to 4-hydroxy-atorvastatin-lactone in hepatocytes | H+ + NADPH + O2 + atorvastatin-lactone => H2O + NADP+ + 4-hydroxy-atorvastatin-lactone / para-hydroxy-atorvastatin lactone | endoplasmic reticulum | 1.14.13.-, 1.14.14.1 | CYP3A5 or CYP3A4 | 14531725, 9804052, 12036392, 15998357, 16388406, 18720283
glucuronidation of atorvastatin lactone to atorvastain lactone ether glucuronide (G3) in hepatocytes | UDP-glucuronate + atorvastatin-lactone => H+ + UDP + atorvastatin-lactone-ether-glucuronide / G3 | endoplasmic reticulum | 2.4.1.17 | DDOST | 17470524
efflux of 6-epipravastatin into bile | ATP [cytosol] + H2O [cytosol] + 6-epipravastatin [cytosol] => ADP [cytosol] + H+ [cytosol] + Pi [cytosol] + 6-epipravastatin [extracellular] | several | - | ABCC2 or ABCB11 or ABCG2 | 16714062, 17177112
conversion of 4-hydroxy-atorvastatin-lactone to its acid form in hepatocytes | H2O + 4-hydroxy-atorvastatin-lactone / para-hydroxy-atorvastatin lactone => H+ + 4-hydroxy-atorvastatin-acid / para-hydroxy-atorvastatin acid | cytosol | 3.1.1.2 | PON3 | 11038166, 14531725, 11950779
efflux of 4-hydroxy-atorvastatin-acid into bile | ATP [cytosol] + H2O [cytosol] + 4-hydroxy-atorvastatin-acid / para-hydroxy-atorvastatin acid [cytosol] => ADP [cytosol] + H+ [cytosol] + Pi [cytosol] + 4-hydroxy-atorvastatin-acid / para-hydroxy-atorvastatin acid [extracellular] | several | - | ABCC2 or ABCB1 | 17470524, 16258024
efflux of 4-hydroxy-atorvastatin-lactone into bile | ATP [cytosol] + H2O [cytosol] + 4-hydroxy-atorvastatin-lactone / para-hydroxy-atorvastatin lactone [cytosol] => ADP [cytosol] + H+ [cytosol] + Pi [cytosol] + 4-hydroxy-atorvastatin-lactone / para-hydroxy-atorvastatin lactone [extracellular] | several | - | ABCC2 or ABCB1 | 17470524, 16258024
efflux of 3-S-hydroxy-pravastatin into bile | ATP [cytosol] + H2O [cytosol] + 3'-S-hydroxy-pravastatin [cytosol] => ADP [cytosol] + H+ [cytosol] + Pi [cytosol] + 3'-S-hydroxy-pravastatin [extracellular] | several | - | ABCC2 or ABCB11 or ABCG2 | 16714062, 17177112
3HPVSCOAhc | ATP + CoA + 3'-S-hydroxy-pravastatin => AMP + PPi + 3'-S-hydroxy-pravastatin-CoA | cytosol | - | - | -
3HPVSCOAitm | 3'-S-hydroxy-pravastatin-CoA [mitochondria] <=> 3'-S-hydroxy-pravastatin-CoA [cytosol] | several | - | - | -
3HPVSCOAitx | 3'-S-hydroxy-pravastatin-CoA [cytosol] <=> 3'-S-hydroxy-pravastatin-CoA [peroxisome] | several | - | - | -
beta oxidation of 3-S-hydroxy-pravastatin-CoA to tetranor-CoA in hepatocytes, peroxisomes | 2 CoA + FAD + 2 H2O + 2 NAD+ + 3'-S-hydroxy-pravastatin-CoA => 2 acetyl-CoA + 2 FADH2 + 2 H+ + 2 NADH + 3'-S-hydroxy-pravastatin-tetranor-CoA | peroxisome | 1.3.3.6, 4.2.1.17, 1.1.1.35, 2.3.1.16 | ACAA1 or EHHADH or HSD17B4 or ACOX1 | 1680649
conversion of 2-hydroxy-atorvastatin-lactone to its acid form in hepatocytes | H2O + 2-hydroxy-atorvastatin-lactone / ortho-hydroxy-atorvastatin lactone => H+ + 2-hydroxy-atorvastatin-acid / ortho-hydroxy-atorvastatin acid | cytosol | 3.1.1.2 | PON3 | 11038166, 14531725, 11950779
efflux of 2-hydroxy-atorvastatin-acid into bile | ATP [cytosol] + H2O [cytosol] + 2-hydroxy-atorvastatin-acid / ortho-hydroxy-atorvastatin acid [cytosol] => ADP [cytosol] + H+ [cytosol] + Pi [cytosol] + 2-hydroxy-atorvastatin-acid / ortho-hydroxy-atorvastatin acid [extracellular] | several | - | ABCC2 or ABCB1 | 17470524, 16258024
efflux of 2-hydroxy-atorvastatin-lactone into bile | ATP [cytosol] + H2O [cytosol] + 2-hydroxy-atorvastatin-lactone / ortho-hydroxy-atorvastatin lactone [cytosol] => ADP [cytosol] + H+ [cytosol] + Pi [cytosol] + 2-hydroxy-atorvastatin-lactone / ortho-hydroxy-atorvastatin lactone [extracellular] | several | - | ABCC2 or ABCB1 | 17470524, 16258024
beta oxidation of 3-S-hydroxy-pravastatin-CoA to tatranor-CoA derivative in hepatocytes, mitochondria | 2 CoA + 2 FAD + 2 H2O + 2 NAD+ + 3'-S-hydroxy-pravastatin-CoA => 2 acetyl-CoA + 2 FADH2 + 2 H+ + 2 NADH + O2 + 3'-S-hydroxy-pravastatin-tetranor-CoA | mitochondria | 1.3.99.-, 4.2.1.17, 1.1.1.211, 2.3.1.16 | ACADVL or HADHA or HADHB | 1680649
efflux of 3-S-hydroxy-pravastatin-tetranor into bile | ATP [cytosol] + H2O [cytosol] + 3'-S-hydroxy-pravastatin-tetranor [cytosol] => ADP [cytosol] + H+ [cytosol] + Pi [cytosol] + 3'-S-hydroxy-pravastatin-tetranor [extracellular] | several | - | ABCC2 or ABCB11 or ABCG2 | 16714062, 17177112
exit of 3-S-hydroxy-pravastatin-tetranor into hepatic vein | 3'-S-hydroxy-pravastatin-tetranor [cytosol] <=> 3'-S-hydroxy-pravastatin-tetranor [extracellular] | several | - | - | 1680649, 11192473, 9804052, 16714062, 18563955
efflux of 3-keto-5,6,-dihydroxy-pravastatin into bile | ATP [cytosol] + H2O [cytosol] + 3-keto-5,6,-dihydroxy-pravastatin [cytosol] => ADP [cytosol] + H+ [cytosol] + Pi [cytosol] + 3-keto-5,6,-dihydroxy-pravastatin [extracellular] | several | - | ABCC2 or ABCB11 or ABCG2 | 16714062, 17177112
exit of 3-keto-5,6,-dihydroxy-pravastatin into hepatic vein | 3-keto-5,6,-dihydroxy-pravastatin [cytosol] <=> 3-keto-5,6,-dihydroxy-pravastatin [extracellular] | several | - | - | 1680649, 11192473, 9804052, 16714062, 18563955
oxidation of 3-alpha-iso-pravastatin to 5,6-epoxy-3-alpha-iso-pravastatin in hepatocytes | H+ + NADPH + O2 + 3-alpha-iso-pravastatin => H2O + NADP+ + 5,6-epoxy-3-alpha-iso-pravastatin | endoplasmic reticulum | 1.14.13.- | CYP3A4 | 9929499, 1680649, 9804052, 11192474